One subsystem of ecModel (SysBioChalmers/EnzymeConstrained_humanModels), a genome-scale metabolic model of Homo sapiens: 5660 reactions and 572 genes (part 25 of 26).

reaction | equation | compartment | EC | gene rule | PMID
Transport of 1-Pentadecanoylglycerophosphoethanolamine (C15:0 Pe) (arm) | ATP + H2O + 1-Pentadecanoylglycerophosphoethanolamine (C15:0 Pe) => pmet_PE15_HSABCt | cytosol | - | ATP11A or ATP11C | -
Transport of 1-Pentadecanoylglycerophosphoethanolamine (C15:0 Pe) (No1) | 2.1786e-06 prot_P98196 [extracellular] + pmet_PE15_HSABCt [cytosol] => ADP [cytosol] + H+ [cytosol] + Pi [cytosol] + 1-Pentadecanoylglycerophosphoethanolamine (C15:0 Pe) [extracellular] | several | - | ATP11A | -
Transport of 1-Pentadecanoylglycerophosphoethanolamine (C15:0 Pe) (No2) | 2.1786e-06 prot_Q8NB49 [extracellular] + pmet_PE15_HSABCt [cytosol] => ADP [cytosol] + H+ [cytosol] + Pi [cytosol] + 1-Pentadecanoylglycerophosphoethanolamine (C15:0 Pe) [extracellular] | several | - | ATP11C | -
Transport of 1-Hexadecenoylglycerophosphoethanolamine (C16:1 Pe, Delta 9), Vescicular | 1-Hexadecenoylglycerophosphoethanolamine (C16:1 Pe, Delta 9) [extracellular] => 1-Hexadecenoylglycerophosphoethanolamine (C16:1 Pe, Delta 9) [cytosol] | several | 3.6.3.44, 3.6.3.1 | - | -
Transport of 1-Hexadecenoylglycerophosphoethanolamine (C16:1 Pe, Delta 9) (arm) | ATP + H2O + 1-Hexadecenoylglycerophosphoethanolamine (C16:1 Pe, Delta 9) => pmet_PE161_HSABCt | cytosol | - | ATP11A or ATP11C | -
Transport of 1-Hexadecenoylglycerophosphoethanolamine (C16:1 Pe, Delta 9) (No1) | 2.1786e-06 prot_P98196 [extracellular] + pmet_PE161_HSABCt [cytosol] => ADP [cytosol] + H+ [cytosol] + Pi [cytosol] + 1-Hexadecenoylglycerophosphoethanolamine (C16:1 Pe, Delta 9) [extracellular] | several | - | ATP11A | -
Transport of 1-Hexadecenoylglycerophosphoethanolamine (C16:1 Pe, Delta 9) (No2) | 2.1786e-06 prot_Q8NB49 [extracellular] + pmet_PE161_HSABCt [cytosol] => ADP [cytosol] + H+ [cytosol] + Pi [cytosol] + 1-Hexadecenoylglycerophosphoethanolamine (C16:1 Pe, Delta 9) [extracellular] | several | - | ATP11C | -
Transport of 1-Heptadecanoylglycerophosphoethanolamine (C17:0 Pe), Vescicular | 1-Heptadecanoylglycerophosphoethanolamine (C17:0 Pe) [extracellular] => 1-Heptadecanoylglycerophosphoethanolamine (C17:0 Pe) [cytosol] | several | 3.6.3.44, 3.6.3.1 | - | -
Transport of 1-Heptadecanoylglycerophosphoethanolamine (C17:0 Pe) (arm) | ATP + H2O + 1-Heptadecanoylglycerophosphoethanolamine (C17:0 Pe) => pmet_PE17_HSABCt | cytosol | - | ATP11A or ATP11C | -
Transport of 1-Heptadecanoylglycerophosphoethanolamine (C17:0 Pe) (No1) | 2.1786e-06 prot_P98196 [extracellular] + pmet_PE17_HSABCt [cytosol] => ADP [cytosol] + H+ [cytosol] + Pi [cytosol] + 1-Heptadecanoylglycerophosphoethanolamine (C17:0 Pe) [extracellular] | several | - | ATP11A | -
Transport of 1-Heptadecanoylglycerophosphoethanolamine (C17:0 Pe) (No2) | 2.1786e-06 prot_Q8NB49 [extracellular] + pmet_PE17_HSABCt [cytosol] => ADP [cytosol] + H+ [cytosol] + Pi [cytosol] + 1-Heptadecanoylglycerophosphoethanolamine (C17:0 Pe) [extracellular] | several | - | ATP11C | -
1-Eicosatrienoylglycerophosphoethanolamine (Delta 11, 14, 17), Lpe (20:3), Vescicular | 1-Eicosatrienoylglycerophosphoethanolamine (Delta 11, 14, 17), Lpe (20:3) [extracellular] => 1-Eicosatrienoylglycerophosphoethanolamine (Delta 11, 14, 17), Lpe (20:3) [cytosol] | several | 3.6.3.44, 3.6.3.1 | - | -
1-Eicosatrienoylglycerophosphoethanolamine (Delta 11, 14, 17), Lpe (20:3) (arm) | ATP + H2O + 1-Eicosatrienoylglycerophosphoethanolamine (Delta 11, 14, 17), Lpe (20:3) => pmet_PE203_HSABCt | cytosol | - | ATP11A or ATP11C | -
1-Eicosatrienoylglycerophosphoethanolamine (Delta 11, 14, 17), Lpe (20:3) (No1) | 2.1786e-06 prot_P98196 [extracellular] + pmet_PE203_HSABCt [cytosol] => ADP [cytosol] + H+ [cytosol] + Pi [cytosol] + 1-Eicosatrienoylglycerophosphoethanolamine (Delta 11, 14, 17), Lpe (20:3) [extracellular] | several | - | ATP11A | -
1-Eicosatrienoylglycerophosphoethanolamine (Delta 11, 14, 17), Lpe (20:3) (No2) | 2.1786e-06 prot_Q8NB49 [extracellular] + pmet_PE203_HSABCt [cytosol] => ADP [cytosol] + H+ [cytosol] + Pi [cytosol] + 1-Eicosatrienoylglycerophosphoethanolamine (Delta 11, 14, 17), Lpe (20:3) [extracellular] | several | - | ATP11C | -
Transport of 1-Docosahexenoylglyceroethanolamine (Delta 4, 7, 10, 13, 16, 19), Lpe (22:6), Vescicular | 1-Docosahexenoylglyceroethanolamine (Delta 4, 7, 10, 13, 16, 19), Lpe (22:6) [extracellular] => 1-Docosahexenoylglyceroethanolamine (Delta 4, 7, 10, 13, 16, 19), Lpe (22:6) [cytosol] | several | 3.6.3.44, 3.6.3.1 | - | -
Transport of 1-Docosahexenoylglyceroethanolamine (Delta 4, 7, 10, 13, 16, 19), Lpe (22:6) (arm) | ATP + H2O + 1-Docosahexenoylglyceroethanolamine (Delta 4, 7, 10, 13, 16, 19), Lpe (22:6) => pmet_PE226_HSABCt | cytosol | - | ATP11A or ATP11C | -
Transport of 1-Docosahexenoylglyceroethanolamine (Delta 4, 7, 10, 13, 16, 19), Lpe (22:6) (No1) | 2.1786e-06 prot_P98196 [extracellular] + pmet_PE226_HSABCt [cytosol] => ADP [cytosol] + H+ [cytosol] + Pi [cytosol] + 1-Docosahexenoylglyceroethanolamine (Delta 4, 7, 10, 13, 16, 19), Lpe (22:6) [extracellular] | several | - | ATP11A | -
Transport of 1-Docosahexenoylglyceroethanolamine (Delta 4, 7, 10, 13, 16, 19), Lpe (22:6) (No2) | 2.1786e-06 prot_Q8NB49 [extracellular] + pmet_PE226_HSABCt [cytosol] => ADP [cytosol] + H+ [cytosol] + Pi [cytosol] + 1-Docosahexenoylglyceroethanolamine (Delta 4, 7, 10, 13, 16, 19), Lpe (22:6) [extracellular] | several | - | ATP11C | -
Transport of 2-Linoleoylglycerophosphoethanolamine, Vescicular | 2-Linoleoylglycerophosphoethanolamine [extracellular] => 2-Linoleoylglycerophosphoethanolamine [cytosol] | several | 3.6.3.44, 3.6.3.1 | - | -
Transport of 2-Linoleoylglycerophosphoethanolamine (arm) | ATP + H2O + 2-Linoleoylglycerophosphoethanolamine => pmet_PE2LINL_HSABCt | cytosol | - | ATP11A or ATP11C | -
Transport of 2-Linoleoylglycerophosphoethanolamine (No1) | 2.1786e-06 prot_P98196 [extracellular] + pmet_PE2LINL_HSABCt [cytosol] => ADP [cytosol] + H+ [cytosol] + Pi [cytosol] + 2-Linoleoylglycerophosphoethanolamine [extracellular] | several | - | ATP11A | -
Transport of 2-Linoleoylglycerophosphoethanolamine (No2) | 2.1786e-06 prot_Q8NB49 [extracellular] + pmet_PE2LINL_HSABCt [cytosol] => ADP [cytosol] + H+ [cytosol] + Pi [cytosol] + 2-Linoleoylglycerophosphoethanolamine [extracellular] | several | - | ATP11C | -
Transport of 1-Arachidonoyl-Sn-Glycero-3-Phosphoethanolamine, Vescicular | 1-Arachidonoyl-Sn-Glycero-3-Phosphoethanolamine [extracellular] => 1-Arachidonoyl-Sn-Glycero-3-Phosphoethanolamine [cytosol] | several | 3.6.3.44, 3.6.3.1 | - | -
Transport of 1-Arachidonoyl-Sn-Glycero-3-Phosphoethanolamine (arm) | ATP + H2O + 1-Arachidonoyl-Sn-Glycero-3-Phosphoethanolamine => pmet_PEAR_HSABCt | cytosol | - | ATP11A or ATP11C | -
Transport of 1-Arachidonoyl-Sn-Glycero-3-Phosphoethanolamine (No1) | 2.1786e-06 prot_P98196 [extracellular] + pmet_PEAR_HSABCt [cytosol] => ADP [cytosol] + H+ [cytosol] + Pi [cytosol] + 1-Arachidonoyl-Sn-Glycero-3-Phosphoethanolamine [extracellular] | several | - | ATP11A | -
Transport of 1-Arachidonoyl-Sn-Glycero-3-Phosphoethanolamine (No2) | 2.1786e-06 prot_Q8NB49 [extracellular] + pmet_PEAR_HSABCt [cytosol] => ADP [cytosol] + H+ [cytosol] + Pi [cytosol] + 1-Arachidonoyl-Sn-Glycero-3-Phosphoethanolamine [extracellular] | several | - | ATP11C | -
Transport of 1-Dihomo-Linolenoylglycerophosphoethanolamine (20:3, Delta 8, 11, 14), Vescicular | 1-Dihomo-Linolenoylglycerophosphoethanolamine (20:3, Delta 8, 11, 14) [extracellular] => 1-Dihomo-Linolenoylglycerophosphoethanolamine (20:3, Delta 8, 11, 14) [cytosol] | several | 3.6.3.44, 3.6.3.1 | - | -
Transport of 1-Dihomo-Linolenoylglycerophosphoethanolamine (20:3, Delta 8, 11, 14) (arm) | ATP + H2O + 1-Dihomo-Linolenoylglycerophosphoethanolamine (20:3, Delta 8, 11, 14) => pmet_PEDH203_HSABCt | cytosol | - | ATP11A or ATP11C | -
Transport of 1-Dihomo-Linolenoylglycerophosphoethanolamine (20:3, Delta 8, 11, 14) (No1) | 2.1786e-06 prot_P98196 [extracellular] + pmet_PEDH203_HSABCt [cytosol] => ADP [cytosol] + H+ [cytosol] + Pi [cytosol] + 1-Dihomo-Linolenoylglycerophosphoethanolamine (20:3, Delta 8, 11, 14) [extracellular] | several | - | ATP11A | -
Transport of 1-Dihomo-Linolenoylglycerophosphoethanolamine (20:3, Delta 8, 11, 14) (No2) | 2.1786e-06 prot_Q8NB49 [extracellular] + pmet_PEDH203_HSABCt [cytosol] => ADP [cytosol] + H+ [cytosol] + Pi [cytosol] + 1-Dihomo-Linolenoylglycerophosphoethanolamine (20:3, Delta 8, 11, 14) [extracellular] | several | - | ATP11C | -
Transport of 1-Linoleoylglycerophosphoethanolamine (Delta 9, 12), Vescicular | 1-Linoleoylglycerophosphoethanolamine (Delta 9,12) [extracellular] => 1-Linoleoylglycerophosphoethanolamine (Delta 9,12) [cytosol] | several | 3.6.3.44, 3.6.3.1 | - | -
Transport of 1-Linoleoylglycerophosphoethanolamine (Delta 9, 12) (arm) | ATP + H2O + 1-Linoleoylglycerophosphoethanolamine (Delta 9,12) => pmet_PELINL_HSABCt | cytosol | - | ATP11A or ATP11C | -
Transport of 1-Linoleoylglycerophosphoethanolamine (Delta 9, 12) (No1) | 2.1786e-06 prot_P98196 [extracellular] + pmet_PELINL_HSABCt [cytosol] => ADP [cytosol] + H+ [cytosol] + Pi [cytosol] + 1-Linoleoylglycerophosphoethanolamine (Delta 9,12) [extracellular] | several | - | ATP11A | -
Transport of 1-Linoleoylglycerophosphoethanolamine (Delta 9, 12) (No2) | 2.1786e-06 prot_Q8NB49 [extracellular] + pmet_PELINL_HSABCt [cytosol] => ADP [cytosol] + H+ [cytosol] + Pi [cytosol] + 1-Linoleoylglycerophosphoethanolamine (Delta 9,12) [extracellular] | several | - | ATP11C | -
Transport of 1-Oleoylglycerophosphoethanolamine (Delta 9), Vescicular | 1-Oleoylglycerophosphoethanolamine (Delta 9) [extracellular] => 1-Oleoylglycerophosphoethanolamine (Delta 9) [cytosol] | several | 3.6.3.1 | - | -
Transport of 1-Oleoylglycerophosphoethanolamine (Delta 9) (arm) | ATP + H2O + 1-Oleoylglycerophosphoethanolamine (Delta 9) => pmet_PEOLE_HSABCt | cytosol | - | ATP11A or ATP11C | -
Transport of 1-Oleoylglycerophosphoethanolamine (Delta 9) (No1) | 2.1786e-06 prot_P98196 [extracellular] + pmet_PEOLE_HSABCt [cytosol] => ADP [cytosol] + H+ [cytosol] + Pi [cytosol] + 1-Oleoylglycerophosphoethanolamine (Delta 9) [extracellular] | several | - | ATP11A | -
Transport of 1-Oleoylglycerophosphoethanolamine (Delta 9) (No2) | 2.1786e-06 prot_Q8NB49 [extracellular] + pmet_PEOLE_HSABCt [cytosol] => ADP [cytosol] + H+ [cytosol] + Pi [cytosol] + 1-Oleoylglycerophosphoethanolamine (Delta 9) [extracellular] | several | - | ATP11C | -
Transport of 1-Palmitoylglycerophosphoethanolamine, Vescicular | 1-Palmitoylglycerophosphoethanolamine [extracellular] => 1-Palmitoylglycerophosphoethanolamine [cytosol] | several | 3.6.3.1 | - | -
Transport of 1-Palmitoylglycerophosphoethanolamine (arm) | ATP + H2O + 1-Palmitoylglycerophosphoethanolamine => pmet_PELPALM_HSABCt | cytosol | - | ATP11A or ATP11C | -
Transport of 1-Palmitoylglycerophosphoethanolamine (No1) | 2.1786e-06 prot_P98196 [extracellular] + pmet_PELPALM_HSABCt [cytosol] => ADP [cytosol] + H+ [cytosol] + Pi [cytosol] + 1-Palmitoylglycerophosphoethanolamine [extracellular] | several | - | ATP11A | -
Transport of 1-Palmitoylglycerophosphoethanolamine (No2) | 2.1786e-06 prot_Q8NB49 [extracellular] + pmet_PELPALM_HSABCt [cytosol] => ADP [cytosol] + H+ [cytosol] + Pi [cytosol] + 1-Palmitoylglycerophosphoethanolamine [extracellular] | several | - | ATP11C | -
Transport of 1-Stearoylglycerophosphoethanolamine, Vescicular | 1-Stearoylglycerophosphoethanolamine [extracellular] => 1-Stearoylglycerophosphoethanolamine [cytosol] | several | 3.6.3.1 | - | -
Transport of 1-Stearoylglycerophosphoethanolamine (arm) | ATP + H2O + 1-Stearoylglycerophosphoethanolamine => pmet_PESTE_HSABCt | cytosol | - | ATP11A or ATP11C | -
Transport of 1-Stearoylglycerophosphoethanolamine (No1) | 2.1786e-06 prot_P98196 [extracellular] + pmet_PESTE_HSABCt [cytosol] => ADP [cytosol] + H+ [cytosol] + Pi [cytosol] + 1-Stearoylglycerophosphoethanolamine [extracellular] | several | - | ATP11A | -
Transport of 1-Stearoylglycerophosphoethanolamine (No2) | 2.1786e-06 prot_Q8NB49 [extracellular] + pmet_PESTE_HSABCt [cytosol] => ADP [cytosol] + H+ [cytosol] + Pi [cytosol] + 1-Stearoylglycerophosphoethanolamine [extracellular] | several | - | ATP11C | -
Transport of Sphingomyelin (D18:0/24:1) Vescicular Transport | Sm (D18:0/24:1), Sphingomyelin [extracellular] => Sm (D18:0/24:1), Sphingomyelin [cytosol] | several | 3.6.3.1 | - | -
Transport of Sphingomyelin (D18:0/24:1), Active Transport (arm) | ATP + H2O + Sm (D18:0/24:1), Sphingomyelin => pmet_SPHMYLN180241_hs_ATPt | cytosol | - | ABCB1 or ABCC1 | -
Transport of Sphingomyelin (D18:0/24:1), Active Transport (No1) | 9.4162e-05 prot_P08183 [extracellular] + pmet_SPHMYLN180241_hs_ATPt [cytosol] => ADP [cytosol] + H+ [cytosol] + Pi [cytosol] + Sm (D18:0/24:1), Sphingomyelin [extracellular] | several | - | ABCB1 | -
Transport of Sphingomyelin (D18:0/24:1), Active Transport (No2) | 9.4162e-05 prot_P33527 [extracellular] + pmet_SPHMYLN180241_hs_ATPt [cytosol] => ADP [cytosol] + H+ [cytosol] + Pi [cytosol] + Sm (D18:0/24:1), Sphingomyelin [extracellular] | several | - | ABCC1 | -
Transport of Sphingomyelin (D18:1/14:0), Vescicular Transport | Sm (D18:1/14:0), Sphingomyelin [extracellular] => Sm (D18:1/14:0), Sphingomyelin [cytosol] | several | 3.6.3.1 | - | -
Transport of Sphingomyelin (D18:1/14:0), Active Transport (arm) | ATP + H2O + Sm (D18:1/14:0), Sphingomyelin => pmet_SPHMYLN18114_hs_ATPt | cytosol | - | ABCB1 or ABCC1 | -
Transport of Sphingomyelin (D18:1/14:0), Active Transport (No1) | 9.4162e-05 prot_P08183 [extracellular] + pmet_SPHMYLN18114_hs_ATPt [cytosol] => ADP [cytosol] + H+ [cytosol] + Pi [cytosol] + Sm (D18:1/14:0), Sphingomyelin [extracellular] | several | - | ABCB1 | -
Transport of Sphingomyelin (D18:1/14:0), Active Transport (No2) | 9.4162e-05 prot_P33527 [extracellular] + pmet_SPHMYLN18114_hs_ATPt [cytosol] => ADP [cytosol] + H+ [cytosol] + Pi [cytosol] + Sm (D18:1/14:0), Sphingomyelin [extracellular] | several | - | ABCC1 | -
Transport of Sphingomyelin (D18:1/15:0), Vescicular Transport | Sm (D18:1/15:0), Sphingomyelin [extracellular] => Sm (D18:1/15:0), Sphingomyelin [cytosol] | several | 3.6.3.1 | - | -
Transport of Sphingomyelin (D18:1/15:0), Active Transport (arm) | ATP + H2O + Sm (D18:1/15:0), Sphingomyelin => pmet_SPHMYLN18115_hs_ATPt | cytosol | - | ABCB1 or ABCC1 | -
Transport of Sphingomyelin (D18:1/15:0), Active Transport (No1) | 9.4162e-05 prot_P08183 [extracellular] + pmet_SPHMYLN18115_hs_ATPt [cytosol] => ADP [cytosol] + H+ [cytosol] + Pi [cytosol] + Sm (D18:1/15:0), Sphingomyelin [extracellular] | several | - | ABCB1 | -
Transport of Sphingomyelin (D18:1/15:0), Active Transport (No2) | 9.4162e-05 prot_P33527 [extracellular] + pmet_SPHMYLN18115_hs_ATPt [cytosol] => ADP [cytosol] + H+ [cytosol] + Pi [cytosol] + Sm (D18:1/15:0), Sphingomyelin [extracellular] | several | - | ABCC1 | -
Transport of Sphingomyelin (D18:1/16:0), Vescicular Transport | Sm (D18:1/16:0), Sphingomyelin [extracellular] => Sm (D18:1/16:0), Sphingomyelin [cytosol] | several | 3.6.3.1 | - | -
Transport of Sphingomyelin (D18:1/16:0), Active Transport (arm) | ATP + H2O + Sm (D18:1/16:0), Sphingomyelin => pmet_SPHMYLN18116_hs_ATPt | cytosol | - | ABCB1 or ABCC1 | -
Transport of Sphingomyelin (D18:1/16:0), Active Transport (No1) | 9.4162e-05 prot_P08183 [extracellular] + pmet_SPHMYLN18116_hs_ATPt [cytosol] => ADP [cytosol] + H+ [cytosol] + Pi [cytosol] + Sm (D18:1/16:0), Sphingomyelin [extracellular] | several | - | ABCB1 | -
Transport of Sphingomyelin (D18:1/16:0), Active Transport (No2) | 9.4162e-05 prot_P33527 [extracellular] + pmet_SPHMYLN18116_hs_ATPt [cytosol] => ADP [cytosol] + H+ [cytosol] + Pi [cytosol] + Sm (D18:1/16:0), Sphingomyelin [extracellular] | several | - | ABCC1 | -
Transport of Sphingomyelin (D18:1/16:1), Vescicular Transport | Sm (D18:1/16:1), Sphingomyelin [extracellular] => Sm (D18:1/16:1), Sphingomyelin [cytosol] | several | 3.6.3.1 | - | -
Transport of Sphingomyelin (D18:1/16:1), Active Transport (arm) | ATP + H2O + Sm (D18:1/16:1), Sphingomyelin => pmet_SPHMYLN181161_hs_ATPt | cytosol | - | ABCB1 or ABCC1 | -
Transport of Sphingomyelin (D18:1/16:1), Active Transport (No1) | 9.4162e-05 prot_P08183 [extracellular] + pmet_SPHMYLN181161_hs_ATPt [cytosol] => ADP [cytosol] + H+ [cytosol] + Pi [cytosol] + Sm (D18:1/16:1), Sphingomyelin [extracellular] | several | - | ABCB1 | -
Transport of Sphingomyelin (D18:1/16:1), Active Transport (No2) | 9.4162e-05 prot_P33527 [extracellular] + pmet_SPHMYLN181161_hs_ATPt [cytosol] => ADP [cytosol] + H+ [cytosol] + Pi [cytosol] + Sm (D18:1/16:1), Sphingomyelin [extracellular] | several | - | ABCC1 | -
Transport of Sphingomyelin (D18:1/17:0), Vescicular | Sm (D18:1/17:0), Sphingomyelin [extracellular] => Sm (D18:1/17:0), Sphingomyelin [cytosol] | several | 3.6.3.1 | - | -
Transport of Sphingomyelin (D18:1/17:0), Active (arm) | ATP + H2O + Sm (D18:1/17:0), Sphingomyelin => pmet_SPHMYLN18117_hs_ATPt | cytosol | - | ABCB1 or ABCC1 | -
Transport of Sphingomyelin (D18:1/17:0), Active (No1) | 9.4162e-05 prot_P08183 [extracellular] + pmet_SPHMYLN18117_hs_ATPt [cytosol] => ADP [cytosol] + H+ [cytosol] + Pi [cytosol] + Sm (D18:1/17:0), Sphingomyelin [extracellular] | several | - | ABCB1 | -
Transport of Sphingomyelin (D18:1/17:0), Active (No2) | 9.4162e-05 prot_P33527 [extracellular] + pmet_SPHMYLN18117_hs_ATPt [cytosol] => ADP [cytosol] + H+ [cytosol] + Pi [cytosol] + Sm (D18:1/17:0), Sphingomyelin [extracellular] | several | - | ABCC1 | -
Transport of Sphingomyelin (D18:1/18:0), Vescicular | Sm (D18:1/18:0), Sphingomyelin [extracellular] => Sm (D18:1/18:0), Sphingomyelin [cytosol] | several | - | - | -
Transport of Sphingomyelin (D18:1/18:0), Active (arm) | ATP + H2O + Sm (D18:1/18:0), Sphingomyelin => pmet_SPHMYLN18118_hs_ATPt | cytosol | - | ABCB1 or ABCC1 | -
Transport of Sphingomyelin (D18:1/18:0), Active (No1) | 9.4162e-05 prot_P08183 [extracellular] + pmet_SPHMYLN18118_hs_ATPt [cytosol] => ADP [cytosol] + H+ [cytosol] + Pi [cytosol] + Sm (D18:1/18:0), Sphingomyelin [extracellular] | several | - | ABCB1 | -
Transport of Sphingomyelin (D18:1/18:0), Active (No2) | 9.4162e-05 prot_P33527 [extracellular] + pmet_SPHMYLN18118_hs_ATPt [cytosol] => ADP [cytosol] + H+ [cytosol] + Pi [cytosol] + Sm (D18:1/18:0), Sphingomyelin [extracellular] | several | - | ABCC1 | -
Transport of Sphingomyelin (D18:1/18:1), Vescicular | Sm (D18:1/18:1), Sphingomyelin [extracellular] => Sm (D18:1/18:1), Sphingomyelin [cytosol] | several | - | - | -
Transport of Sphingomyelin (D18:1/18:1), Active (arm) | ATP + H2O + Sm (D18:1/18:1), Sphingomyelin => pmet_SPHMYLN181181_hs_ATPt | cytosol | - | ABCB1 or ABCC1 | -
Transport of Sphingomyelin (D18:1/18:1), Active (No1) | 9.4162e-05 prot_P08183 [extracellular] + pmet_SPHMYLN181181_hs_ATPt [cytosol] => ADP [cytosol] + H+ [cytosol] + Pi [cytosol] + Sm (D18:1/18:1), Sphingomyelin [extracellular] | several | - | ABCB1 | -
Transport of Sphingomyelin (D18:1/18:1), Active (No2) | 9.4162e-05 prot_P33527 [extracellular] + pmet_SPHMYLN181181_hs_ATPt [cytosol] => ADP [cytosol] + H+ [cytosol] + Pi [cytosol] + Sm (D18:1/18:1), Sphingomyelin [extracellular] | several | - | ABCC1 | -
Transport of Sphingomyelin (D18:1/20:0), Vescicular | Sm (D18:1/20:0), Sphingomyelin [extracellular] => Sm (D18:1/20:0), Sphingomyelin [cytosol] | several | - | - | -
Transport of Sphingomyelin (D18:1/20:0), Active (arm) | ATP + H2O + Sm (D18:1/20:0), Sphingomyelin => pmet_SPHMYLN18120_hs_ATPt | cytosol | - | ABCB1 or ABCC1 | -
Transport of Sphingomyelin (D18:1/20:0), Active (No1) | 9.4162e-05 prot_P08183 [extracellular] + pmet_SPHMYLN18120_hs_ATPt [cytosol] => ADP [cytosol] + H+ [cytosol] + Pi [cytosol] + Sm (D18:1/20:0), Sphingomyelin [extracellular] | several | - | ABCB1 | -
Transport of Sphingomyelin (D18:1/20:0), Active (No2) | 9.4162e-05 prot_P33527 [extracellular] + pmet_SPHMYLN18120_hs_ATPt [cytosol] => ADP [cytosol] + H+ [cytosol] + Pi [cytosol] + Sm (D18:1/20:0), Sphingomyelin [extracellular] | several | - | ABCC1 | -
Transport of Sphingomyelin (D18:1/20:1), Vescicular | Sm (D18:1/20:1), Sphingomyelin [extracellular] => Sm (D18:1/20:1), Sphingomyelin [cytosol] | several | - | - | -
Transport of Sphingomyelin (D18:1/20:1), Active (arm) | ATP + H2O + Sm (D18:1/20:1), Sphingomyelin => pmet_SPHMYLN181201_hs_ATPt | cytosol | - | ABCB1 or ABCC1 | -
Transport of Sphingomyelin (D18:1/20:1), Active (No1) | 9.4162e-05 prot_P08183 [extracellular] + pmet_SPHMYLN181201_hs_ATPt [cytosol] => ADP [cytosol] + H+ [cytosol] + Pi [cytosol] + Sm (D18:1/20:1), Sphingomyelin [extracellular] | several | - | ABCB1 | -
Transport of Sphingomyelin (D18:1/20:1), Active (No2) | 9.4162e-05 prot_P33527 [extracellular] + pmet_SPHMYLN181201_hs_ATPt [cytosol] => ADP [cytosol] + H+ [cytosol] + Pi [cytosol] + Sm (D18:1/20:1), Sphingomyelin [extracellular] | several | - | ABCC1 | -
Transport of Sphingomyelin (D18:1/21:0), Vescicular | Sm (D18:1/21:0), Sphingomyelin [extracellular] => Sm (D18:1/21:0), Sphingomyelin [cytosol] | several | - | - | -
Transport of Sphingomyelin (D18:1/21:0), Active (arm) | ATP + H2O + Sm (D18:1/21:0), Sphingomyelin => pmet_SPHMYLN18121_hs_ATPt | cytosol | - | ABCB1 or ABCC1 | -
Transport of Sphingomyelin (D18:1/21:0), Active (No1) | 9.4162e-05 prot_P08183 [extracellular] + pmet_SPHMYLN18121_hs_ATPt [cytosol] => ADP [cytosol] + H+ [cytosol] + Pi [cytosol] + Sm (D18:1/21:0), Sphingomyelin [extracellular] | several | - | ABCB1 | -
Transport of Sphingomyelin (D18:1/21:0), Active (No2) | 9.4162e-05 prot_P33527 [extracellular] + pmet_SPHMYLN18121_hs_ATPt [cytosol] => ADP [cytosol] + H+ [cytosol] + Pi [cytosol] + Sm (D18:1/21:0), Sphingomyelin [extracellular] | several | - | ABCC1 | -
Transport of Sphingomyelin (D18:1/22:0), Vescicular Transport | Sm (D18:1/22:0), Sphingomyelin [extracellular] => Sm (D18:1/22:0), Sphingomyelin [cytosol] | several | - | - | -
Transport of Sphingomyelin (D18:1/22:0), Active Transport (arm) | ATP + H2O + Sm (D18:1/22:0), Sphingomyelin => pmet_SPHMYLN18122_hs_ATPt | cytosol | - | ABCB1 or ABCC1 | -
Transport of Sphingomyelin (D18:1/22:0), Active Transport (No1) | 9.4162e-05 prot_P08183 [extracellular] + pmet_SPHMYLN18122_hs_ATPt [cytosol] => ADP [cytosol] + H+ [cytosol] + Pi [cytosol] + Sm (D18:1/22:0), Sphingomyelin [extracellular] | several | - | ABCB1 | -
Transport of Sphingomyelin (D18:1/22:0), Active Transport (No2) | 9.4162e-05 prot_P33527 [extracellular] + pmet_SPHMYLN18122_hs_ATPt [cytosol] => ADP [cytosol] + H+ [cytosol] + Pi [cytosol] + Sm (D18:1/22:0), Sphingomyelin [extracellular] | several | - | ABCC1 | -
Transport of Sphingomyelin (D18:1/22:1), Vescicular | Sm (D18:1/22:1), Sphingomyelin [extracellular] => Sm (D18:1/22:1), Sphingomyelin [cytosol] | several | - | - | -
Transport of Sphingomyelin (D18:1/22:1), Active (arm) | ATP + H2O + Sm (D18:1/22:1), Sphingomyelin => pmet_SPHMYLN181221_hs_ATPt | cytosol | - | ABCB1 or ABCC1 | -
Transport of Sphingomyelin (D18:1/22:1), Active (No1) | 9.4162e-05 prot_P08183 [extracellular] + pmet_SPHMYLN181221_hs_ATPt [cytosol] => ADP [cytosol] + H+ [cytosol] + Pi [cytosol] + Sm (D18:1/22:1), Sphingomyelin [extracellular] | several | - | ABCB1 | -
Transport of Sphingomyelin (D18:1/22:1), Active (No2) | 9.4162e-05 prot_P33527 [extracellular] + pmet_SPHMYLN181221_hs_ATPt [cytosol] => ADP [cytosol] + H+ [cytosol] + Pi [cytosol] + Sm (D18:1/22:1), Sphingomyelin [extracellular] | several | - | ABCC1 | -
Transport of Sphingomyelin (D18:1/23:0), Vescicular | Sm (D18:1/23:0), Sphingomyelin [extracellular] => Sm (D18:1/23:0), Sphingomyelin [cytosol] | several | - | - | -
Transport of Sphingomyelin (D18:1/23:0), Active (arm) | ATP + H2O + Sm (D18:1/23:0), Sphingomyelin => pmet_SPHMYLN18123_hs_ATPt | cytosol | - | ABCB1 or ABCC1 | -
Transport of Sphingomyelin (D18:1/23:0), Active (No1) | 9.4162e-05 prot_P08183 [extracellular] + pmet_SPHMYLN18123_hs_ATPt [cytosol] => ADP [cytosol] + H+ [cytosol] + Pi [cytosol] + Sm (D18:1/23:0), Sphingomyelin [extracellular] | several | - | ABCB1 | -
Transport of Sphingomyelin (D18:1/23:0), Active (No2) | 9.4162e-05 prot_P33527 [extracellular] + pmet_SPHMYLN18123_hs_ATPt [cytosol] => ADP [cytosol] + H+ [cytosol] + Pi [cytosol] + Sm (D18:1/23:0), Sphingomyelin [extracellular] | several | - | ABCC1 | -
Transport of Sphingomyelin (D18:0/24:0), Vescicular Transport | Sm (D18:0/24:0), Sphingomyelin [extracellular] => Sm (D18:0/24:0), Sphingomyelin [cytosol] | several | - | - | -
Transport of Sphingomyelin (D18:0/24:0), Active Transport (arm) | ATP + H2O + Sm (D18:0/24:0), Sphingomyelin => pmet_SPHMYLN1824_hs_ATPt | cytosol | - | ABCB1 or ABCC1 | -
Transport of Sphingomyelin (D18:0/24:0), Active Transport (No1) | 9.4162e-05 prot_P08183 [extracellular] + pmet_SPHMYLN1824_hs_ATPt [cytosol] => ADP [cytosol] + H+ [cytosol] + Pi [cytosol] + Sm (D18:0/24:0), Sphingomyelin [extracellular] | several | - | ABCB1 | -
Transport of Sphingomyelin (D18:0/24:0), Active Transport (No2) | 9.4162e-05 prot_P33527 [extracellular] + pmet_SPHMYLN1824_hs_ATPt [cytosol] => ADP [cytosol] + H+ [cytosol] + Pi [cytosol] + Sm (D18:0/24:0), Sphingomyelin [extracellular] | several | - | ABCC1 | -
Transport of Sphingomyelin (D18:0/25:0), Vescicular Transport | Sm (D18:0/25:0), Sphingomyelin [extracellular] => Sm (D18:0/25:0), Sphingomyelin [cytosol] | several | - | - | -
Transport of Sphingomyelin (D18:0/25:0), Active Transport (arm) | ATP + H2O + Sm (D18:0/25:0), Sphingomyelin => pmet_SPHMYLN1825_hs_ATPt | cytosol | - | ABCB1 or ABCC1 | -
Transport of Sphingomyelin (D18:0/25:0), Active Transport (No1) | 9.4162e-05 prot_P08183 [extracellular] + pmet_SPHMYLN1825_hs_ATPt [cytosol] => ADP [cytosol] + H+ [cytosol] + Pi [cytosol] + Sm (D18:0/25:0), Sphingomyelin [extracellular] | several | - | ABCB1 | -
Transport of Sphingomyelin (D18:0/25:0), Active Transport (No2) | 9.4162e-05 prot_P33527 [extracellular] + pmet_SPHMYLN1825_hs_ATPt [cytosol] => ADP [cytosol] + H+ [cytosol] + Pi [cytosol] + Sm (D18:0/25:0), Sphingomyelin [extracellular] | several | - | ABCC1 | -
Facilitated Diffusion via Aquaporin into Extracellular Space | methylamine [cytosol] => methylamine [extracellular] | several | 3.6.3.44 | AQP8 | -
Transport via Proton Antiport (Ammonium Transporter Rh Type C Or Type B) into Extracellular Space | H+ [cytosol] + methylamine [extracellular] => H+ [extracellular] + methylamine [cytosol] | several | - | RHBG or RHCG | -
Transport via Proton Antiport (Ammonium Transporter Rh Type C Or Type B) into Extracellular Space (reversible) | H+ [extracellular] + methylamine [cytosol] => H+ [cytosol] + methylamine [extracellular] | several | - | RHBG or RHCG | -
Facilitated Diffusion via Aquaporin into Extracellular Space (reversible) | methylamine [extracellular] => methylamine [cytosol] | several | 3.6.3.44 | AQP8 | -
Transport by Glut-5 Transporter into Extracellular Space | D-glucarate [extracellular] => D-glucarate [cytosol] | several | - | SLC2A5 | -
Transport by Glut-5 Transporter into Extracellular Space (reversible) | D-glucarate [cytosol] => D-glucarate [extracellular] | several | - | SLC2A5 | -
2-Hydroxyphenylacetate Proton Symport, Cytosol | 2-hydroxyphenylacetate [cytosol] + H+ [cytosol] => H+ [extracellular] + 2-hydroxyphenylacetate [extracellular] | several | 3.6.3.44 | SLC16A1 | -
2-Hydroxyphenylacetate Proton Symport, Cytosol (reversible) | H+ [extracellular] + 2-hydroxyphenylacetate [extracellular] => 2-hydroxyphenylacetate [cytosol] + H+ [cytosol] | several | 3.6.3.44 | SLC16A1 | -
N (8)-Acetylspermidinium Transport, Cytosol | N8-acetylspermidine [cytosol] => N8-acetylspermidine [extracellular] | several | - | SLC22A1 | -
N (8)-Acetylspermidinium Transport, Cytosol (reversible) | N8-acetylspermidine [extracellular] => N8-acetylspermidine [cytosol] | several | - | SLC22A1 | -
Facilitated Diffusion Through Uniport Oct2 into Extracellular Space | N-methylsalsolinol [cytosol] => N-methylsalsolinol [extracellular] | several | - | SLC22A2 | -
Facilitated Diffusion Through Uniport Oct2 into Extracellular Space (reversible) | N-methylsalsolinol [extracellular] => N-methylsalsolinol [cytosol] | several | - | SLC22A2 | -
Transport by Pmat Transporter into Extracellular Space | H+ [cytosol] + N-methylsalsolinol [cytosol] => H+ [extracellular] + N-methylsalsolinol [extracellular] | several | 3.6.3.44 | SLC29A4 | -
Transport by Pmat Transporter into Extracellular Space (reversible) | H+ [extracellular] + N-methylsalsolinol [extracellular] => H+ [cytosol] + N-methylsalsolinol [cytosol] | several | 3.6.3.44 | SLC29A4 | -
Facilitated Diffusion Through Uniport Oct2 into Extracellular Space | salsolinol [cytosol] => salsolinol [extracellular] | several | 3.6.3.44 | SLC22A2 | -
Facilitated Diffusion Through Uniport Oct2 into Extracellular Space (reversible) | salsolinol [extracellular] => salsolinol [cytosol] | several | 3.6.3.44 | SLC22A2 | -
Tyraminium Proton Symport, Cytosol | H+ [cytosol] + tyramine [cytosol] => H+ [extracellular] + tyramine [extracellular] | several | 3.6.3.44 | SLC29A4 | -
Tyraminium Proton Symport, Cytosol (reversible) | H+ [extracellular] + tyramine [extracellular] => H+ [cytosol] + tyramine [cytosol] | several | 3.6.3.44 | SLC29A4 | -
Tyraminium Transport, Cytosol | tyramine [cytosol] => tyramine [extracellular] | several | 3.6.3.44 | SLC22A2 or SLC22A3 or SLC22A1 | -
Tyraminium Transport, Cytosol (reversible) | tyramine [extracellular] => tyramine [cytosol] | several | 3.6.3.44 | SLC22A2 or SLC22A3 or SLC22A1 | -
Tryptaminium Transport, Cytosol | H+ [cytosol] + tryptamine [cytosol] => H+ [extracellular] + tryptamine [extracellular] | several | - | SLC29A4 | -
Tryptaminium Transport, Cytosol (reversible) | H+ [extracellular] + tryptamine [extracellular] => H+ [cytosol] + tryptamine [cytosol] | several | - | SLC29A4 | -
Transport by Ent1/Ent2 into Extracellular Space | quinonoid dihydrobiopterin [extracellular] => quinonoid dihydrobiopterin [cytosol] | several | - | SLC29A1 or SLC29A2 | -
Transport by Ent1/Ent2 into Extracellular Space (reversible) | quinonoid dihydrobiopterin [cytosol] => quinonoid dihydrobiopterin [extracellular] | several | - | SLC29A1 or SLC29A2 | -
Facilitated Diffusion Through Uniport Octs Transporters into Extracellular Space | 1,3-diaminopropane [cytosol] => 1,3-diaminopropane [extracellular] | several | - | SLC22A2 or SLC22A3 or SLC22A1 | -
Facilitated Diffusion Through Uniport Octs Transporters into Extracellular Space (reversible) | 1,3-diaminopropane [extracellular] => 1,3-diaminopropane [cytosol] | several | - | SLC22A2 or SLC22A3 or SLC22A1 | -
(3, 4-Dihydroxyphenyl)Acetate (Dopac) Transport, Cytosol | 3,4-dihydroxyphenylacetate [cytosol] => 3,4-dihydroxyphenylacetate [extracellular] | several | - | SLC22A8 or SLC22A6 | -
(3, 4-Dihydroxyphenyl)Acetate (Dopac) Transport, Cytosol (reversible) | 3,4-dihydroxyphenylacetate [extracellular] => 3,4-dihydroxyphenylacetate [cytosol] | several | - | SLC22A8 or SLC22A6 | -
3, 4-Dihydroxymandelate Transport, Cytosol | 3,4-dihydroxymandelate [cytosol] => 3,4-dihydroxymandelate [extracellular] | several | - | SLC22A8 or SLC22A6 | -
3, 4-Dihydroxymandelate Transport, Cytosol (reversible) | 3,4-dihydroxymandelate [extracellular] => 3,4-dihydroxymandelate [cytosol] | several | - | SLC22A8 or SLC22A6 | -
5-Methoxytryptophol Transport, Cytosol | 5-methoxytryptophol [cytosol] => 5-methoxytryptophol [extracellular] | several | - | SLC22A8 or SLC22A6 | -
5-Methoxytryptophol Transport, Cytosol (reversible) | 5-methoxytryptophol [extracellular] => 5-methoxytryptophol [cytosol] | several | - | SLC22A8 or SLC22A6 | -
Transport As Vitamin D | calcitriol [extracellular] => calcitriol [cytosol] | several | - | NPC1L1 or SCARB1 or CD36 | -
Assumed Passive Diffusion into Extracellular Space | calcitriol [cytosol] => calcitriol [extracellular] | several | - | - | -
Assumed Passive Diffusion into Extracellular Space | aminoacetone [extracellular] => aminoacetone [cytosol] | several | - | - | -
Assumed Passive Diffusion into Extracellular Space (reversible) | aminoacetone [cytosol] => aminoacetone [extracellular] | several | - | - | -
Transport to Extracellular Space | fructose-1,6-bisphosphate [cytosol] => fructose-1,6-bisphosphate [extracellular] | several | - | - | -
Transport to Extracellular Space (reversible) | fructose-1,6-bisphosphate [extracellular] => fructose-1,6-bisphosphate [cytosol] | several | - | - | -
Transport of Cocaine | cocaine [extracellular] => cocaine [cytosol] | several | - | - | -
Transport of Cocaine, Endoplasmic Reticulum | cocaine [cytosol] => cocaine [endoplasmic reticulum] | several | - | - | -
Transport of Cocaine, Endoplasmic Reticulum (reversible) | cocaine [endoplasmic reticulum] => cocaine [cytosol] | several | - | - | -
Transport of Cocaine (reversible) | cocaine [cytosol] => cocaine [extracellular] | several | - | - | -
Transport of Gd1B | GD1b [cytosol] => GD1b [lysosome] | several | - | - | -
Transport of Gd1B  (reversible) | GD1b [lysosome] => GD1b [cytosol] | several | - | - | -
Bile salt transport (hyodeoxycholic acid) | hyodeoxycholate [cytosol] => hyodeoxycholate [endoplasmic reticulum] | several | - | - | -
Bile salt transport (hyodeoxycholic acid) (reversible) | hyodeoxycholate [endoplasmic reticulum] => hyodeoxycholate [cytosol] | several | - | - | -
HMR_4969 | nicotinamide [cytosol] => nicotinamide [extracellular] | several | - | - | -
(reversible) | nicotinamide [extracellular] => nicotinamide [cytosol] | several | - | - | -
Isovalerylglycine Transport, Extracellular (reversible) | chloride [extracellular] + 3 Na+ [extracellular] + isovalerylglycine [extracellular] => chloride [cytosol] + 3 Na+ [cytosol] + isovalerylglycine [cytosol] | several | - | SLC6A5 | -
(arm) | activation-ppara => pmet_HMR_0025 | nucleus | - | ME1 or TRIB3 or SULT2A1 or HMGCS1 or G0S2 or SLC27A1 or GLIPR1 or RGL1 or TNFRSF21 or TIAM2 or PLIN2 or NPAS2 or TXNRD1 | -
(No1) | 2.0455e-06 prot_P48163 [extracellular] + pmet_HMR_0025 [nucleus] => activation-ppara [cytosol] | several | - | ME1 | -
(arm) | activation-ppara => pmet_HMR_0030 | cytosol | - | PDK4 or ABCB4 or FAS or SREBF1 or SCD or PLTP or SULT2A1 or CBX1 or CPT1A or APOA5 or EHHADH or ACADM or APOA1 or SLC27A1 or HMGCS2 or FADS2 or CD36 or MTTP or PLIN2 or FADS1 or ACSL1 or UGT2B4 or CPT2 or APOA2 or ACOX1 or FABP1 or ABCA1 or PLIN1 or PEX11A or SLC27A4 or GPD1 or ANGPTL4 or FASN or LPL or CIDEA or PNPLA2 or DGAT1 or PDIA2 or CYP4A11 or ACACA | -
(No1) | pmet_HMR_0030 [cytosol] + 8.8183e-05 prot_Q16654 [extracellular] => activation-ppara [nucleus] | several | - | PDK4 | -
(No2) | pmet_HMR_0030 [cytosol] + 3.2451e-05 prot_P21439 [extracellular] => activation-ppara [nucleus] | several | - | ABCB4 | -
(No3) | pmet_HMR_0030 [cytosol] + 6.6138e-11 prot_P25445 [extracellular] => activation-ppara [nucleus] | several | - | FAS | -
(No4) | pmet_HMR_0030 [cytosol] + 6.6138e-11 prot_P36956 [extracellular] => activation-ppara [nucleus] | several | - | SREBF1 | -
(No5) | 0.00079365 prot_O00767 [extracellular] + pmet_HMR_0030 [cytosol] => activation-ppara [nucleus] | several | - | SCD | -
(No6) | pmet_HMR_0030 [cytosol] + 6.6138e-11 prot_P55058 [extracellular] => activation-ppara [nucleus] | several | - | PLTP | -
(No7) | 0.010381 prot_Q06520 [extracellular] + pmet_HMR_0030 [cytosol] => activation-ppara [nucleus] | several | - | SULT2A1 | -
(No8) | pmet_HMR_0030 [cytosol] + 6.6138e-11 prot_P83916 [extracellular] => activation-ppara [nucleus] | several | - | CBX1 | -
(No9) | 0.0057438 prot_P50416 [extracellular] + pmet_HMR_0030 [cytosol] => activation-ppara [nucleus] | several | - | CPT1A | -
(No10) | pmet_HMR_0030 [cytosol] + 6.6138e-11 prot_Q6Q788 [extracellular] => activation-ppara [nucleus] | several | - | APOA5 | -
(No11) | 1.5288e-07 prot_Q08426 [extracellular] + pmet_HMR_0030 [cytosol] => activation-ppara [nucleus] | several | - | EHHADH | -
(No12) | 1.4468e-05 prot_P11310 [extracellular] + pmet_HMR_0030 [cytosol] => activation-ppara [nucleus] | several | - | ACADM | -
(No13) | pmet_HMR_0030 [cytosol] + 6.6138e-11 prot_P02647 [extracellular] => activation-ppara [nucleus] | several | - | APOA1 | -
(No14) | 4.6296e-05 prot_Q6PCB7 [extracellular] + pmet_HMR_0030 [cytosol] => activation-ppara [nucleus] | several | - | SLC27A1 | -
(No15) | 0.00018275 prot_P54868 [extracellular] + pmet_HMR_0030 [cytosol] => activation-ppara [nucleus] | several | - | HMGCS2 | -
(No16) | 0.0073409 prot_O95864 [extracellular] + pmet_HMR_0030 [cytosol] => activation-ppara [nucleus] | several | - | FADS2 | -
(No17) | pmet_HMR_0030 [cytosol] + 6.6138e-11 prot_P16671 [extracellular] => activation-ppara [nucleus] | several | - | CD36 | -
(No18) | pmet_HMR_0030 [cytosol] + 6.6138e-11 prot_P55157 [extracellular] => activation-ppara [nucleus] | several | - | MTTP | -
(No19) | 6.6138e-11 prot_Q99541 [extracellular] + pmet_HMR_0030 [cytosol] => activation-ppara [nucleus] | several | - | PLIN2 | -
(No20) | 0.00079365 prot_O60427 [extracellular] + pmet_HMR_0030 [cytosol] => activation-ppara [nucleus] | several | - | FADS1 | -
(No21) | 0.00023148 prot_P33121 [extracellular] + pmet_HMR_0030 [cytosol] => activation-ppara [nucleus] | several | - | ACSL1 | -

Subsystem: Transport reactions